blankName (saracardoso/Metabolic_Models): Tricarboxylic acid cycle and glyoxylate/dicarboxylate metabolism
Organism: Homo sapiens
47 reactions and 53 genes.

- H+ + oxalosuccinate -> AKG + CO2 in the cytosol. MAR04111 (EC 1.1.1.42), encoded by IDH1 or IDH2. PMID 16489927, 9866202. KEGG R00268; MetaNetX MNXR105305.
- H+ + oxalosuccinate -> AKG + CO2 in the mitochondria. MAR04112 (EC 1.1.1.42), encoded by IDH1 or IDH2. PMID 16489927, 9866202. KEGG R00268; MetaNetX MNXR105305.
- AKG + H+ + thiamin-PP -> 3-carboxy-1-hydroxypropyl-ThPP + CO2 in the mitochondria. MAR04209 (EC 1.2.4.2), encoded by OGDH or DHTKD1 or OGDHL. PMID 10676873, 3207422. KEGG R00621; MetaNetX MNXR105310. Closed in the default model.
- 3-carboxy-1-hydroxypropyl-ThPP + lipoamide -> S-succinyldihydrolipoamide + thiamin-PP in the mitochondria. MAR06413 (EC 1.2.4.2), encoded by OGDH or DHTKD1 or OGDHL. PMID 10676873. KEGG R03316; MetaNetX MNXR105357, MNXR108089. Closed in the default model.
- CoA + S-succinyldihydrolipoamide <-> dihydrolipoamide + succinyl-CoA in the mitochondria. MAR06414 (EC 2.3.1.61), encoded by DLST. PMID 8076640, 9620315. KEGG R02570; MetaNetX MNXR107585, MNXR95656.
- acetoacetate + succinyl-CoA -> acetoacetyl-CoA + succinate in the mitochondria. MAR03787 (EC 2.8.3.5), encoded by OXCT1 or OXCT2. PMID 8751852. Rhea 25481, 25480; KEGG R00410; MetaNetX MNXR102148. Closed in the default model.
- CoA + GTP + succinate <-> GDP + Pi + succinyl-CoA in the mitochondria. MAR04147 (EC 6.2.1.4), encoded by (SUCLG1 and SUCLG2) or (SUCLA2 and SUCLG1). PMID 2943604, 3422742, 3956747, 9765291. Rhea 22123, 22120; KEGG R00432; MetaNetX MNXR104637.
- ADP + Pi + succinyl-CoA <-> ATP + CoA + succinate in the mitochondria. MAR04152 (EC 6.2.1.5), encoded by (SUCLG1 and SUCLG2) or (SUCLA2 and SUCLG1). PMID 2943604, 3956747, 9765291. Rhea 17664, 17661; KEGG R00405; MetaNetX MNXR104635.
- fumarate + ubiquinol <-> succinate + ubiquinone in the mitochondria. MAR04652 (EC 1.3.5.1), encoded by SDHA and SDHB and SDHC and SDHD. PMID 2843227. KEGG R02164; MetaNetX MNXR107340.
- FADH2 + fumarate <-> FAD + succinate in the mitochondria. MAR08743 (EC 1.3.5.1), encoded by SDHA and SDHB and SDHC and SDHD. KEGG R00408; MetaNetX MNXR99636.
- AKG + CoA + NAD+ -> CO2 + NADH + succinyl-CoA in the mitochondria. MAR05297 (EC 1.2.4.2), encoded by DLD and OGDH and DLST. PMID 18004749, 18206986, 3207422. KEGG R08549; MetaNetX MNXR95655.
- AKG + H+ + lipoamide -> CO2 + S-succinyldihydrolipoamide in the mitochondria. MAR06411 (EC 1.2.4.2), encoded by OGDH or DHTKD1 or OGDHL. PMID 10676873. KEGG R01700; MetaNetX MNXR107130, MNXR95657.
- H+ + oxalosuccinate -> AKG + CO2 in the peroxisome. MAR04113 (EC 1.1.1.42), encoded by IDH1 or IDH2. PMID 16489927, 9866202. KEGG R00268; MetaNetX MNXR105305.
- ATP + citrate + CoA -> acetyl-CoA + ADP + OAA + Pi in the cytosol. MAR04149 (EC 2.3.3.8), encoded by ACLY. PMID 1371749, 7417478. Rhea 21162, 21160; KEGG R00352; MetaNetX MNXR95268. Closed in the default model.
- H+ + NADH + OAA -> malate + NAD+ in the cytosol. MAR04139 (EC 1.1.1.37), encoded by MDH1 or MDH1B. PMID 6625603, 7305925. KEGG R00342; MetaNetX MNXR101439. Closed in the default model.
- fumarate + H2O <-> malate in the cytosol. MAR04408 (EC 4.2.1.2), encoded by FH. PMID 7287666. KEGG R01082; MetaNetX MNXR99705.
- fumarate + H2O <-> malate in the mitochondria. MAR04410 (EC 4.2.1.2), encoded by FH. PMID 7287666. KEGG R01082; MetaNetX MNXR99705.
- H+ + NADH + OAA <-> malate + NAD+ in the mitochondria. MAR04141 (EC 1.1.1.37), encoded by MDH2. PMID 6625603, 7305925. Rhea 21435, 21432; KEGG R00342; MetaNetX MNXR101439.
- citrate -> isocitrate in the cytosol. MAR04454 (EC 4.2.1.3), encoded by ACO1 or IREB2. PMID 15263083, 16511074. KEGG R01324; MetaNetX MNXR95384. Closed in the default model.
- isocitrate + NADP+ -> AKG + CO2 + NADPH in the cytosol. MAR00710 (EC 1.1.1.42), encoded by IDH1 or IDH2. PMID 10521434, 15173171. KEGG R00267; MetaNetX MNXR100781.
- H+ + NADPH + oxalosuccinate <-> isocitrate + NADP+ in the cytosol. MAR04585 (EC 1.1.1.42), encoded by IDH1 or IDH2. PMID 10521434, 16489927, 9866202. KEGG R01899; MetaNetX MNXR105340.
- cis-aconitate + H2O -> citrate in the mitochondria. MAR04458 (EC 4.2.1.3), encoded by ACO2 or ACO1. PMID 15263083, 16511074. Rhea 10231, 10228; KEGG R01325; MetaNetX MNXR105321, MNXR95386. Closed in the default model.
- citrate + CoA + H+ <-> acetyl-CoA + H2O + OAA in the mitochondria. MAR04145 (EC 2.3.3.1, 2.3.3.3), encoded by CS. PMID 12549038. Rhea 16848, 16845; KEGG R00351; MetaNetX MNXR96920.
- citrate -> isocitrate in the mitochondria. MAR04456 (EC 4.2.1.3), encoded by ACO2 or ACO1. PMID 15263083, 16511074. KEGG R01324; MetaNetX MNXR95384. Closed in the default model.
- isocitrate + NAD+ -> AKG + CO2 + NADH in the mitochondria. MAR03957 (EC 1.1.1.41), encoded by IDH3G or IDH3B or IDH3A. KEGG R00709; MetaNetX MNXR100782.
- isocitrate + NADP+ -> AKG + CO2 + NADPH in the mitochondria. MAR03958 (EC 1.1.1.42), encoded by IDH1 or IDH2. KEGG R00267; MetaNetX MNXR100781.
- H+ + NADPH + oxalosuccinate <-> isocitrate + NADP+ in the mitochondria. MAR04586 (EC 1.1.1.42), encoded by IDH1 or IDH2. PMID 10521434, 16489927, 9866202. KEGG R01899; MetaNetX MNXR105340.
- H+ + NADH + oxalosuccinate <-> isocitrate + NAD+ in the mitochondria. MAR04588 (EC 1.1.1.42), encoded by IDH1 or IDH2. PMID 10521434, 16489927, 18484410, 9866202. MetaNetX MNXR105341.
- citrate -> acetate + OAA in the mitochondria. MAR05294 (EC 4.1.-.-), encoded by CLYBL. PMID 11741334. Rhea 10761, 10760; KEGG R00362; MetaNetX MNXR96731.
- H+ + hydroxypyruvate + NADPH -> glycerate + NADP+ in the cytosol. MAR04465 (EC 1.1.1.79, 1.1.1.81), encoded by GRHPR. PMID 2689175, 4835376, 8120891, 9463747. KEGG R01392; MetaNetX MNXR100336.
- ATP + glycerate -> 2-phospho-D-glycerate + ADP + H+ in the cytosol. MAR08781, no gene assigned. KEGG R08572; MetaNetX MNXR100329. Closed in the default model.
- H+ + NADPH + oxalosuccinate <-> isocitrate + NADP+ in the peroxisome. MAR04587 (EC 1.1.1.42), encoded by IDH1 or IDH2. PMID 10521434, 16489927, 9866202. KEGG R01899; MetaNetX MNXR105340.
- cis-aconitate + H2O -> isocitrate in the mitochondria. MAR04589 (EC 4.2.1.3), encoded by ACO2 or ACO1. PMID 15263083, 16511074. KEGG R01900; MetaNetX MNXR105342, MNXR95387. Closed in the default model.
- glycolate + O2 -> glyoxalate + H2O2 in the peroxisome. MAR07706 (EC 1.1.3.15), encoded by HAO1 or HAO2. KEGG R00475; MetaNetX MNXR100338. Closed in the default model.
- glyoxalate + H2O + O2 -> H+ + H2O2 + oxalate in the peroxisome. MAR07704 (EC 1.1.3.15), encoded by HAO1 or HAO2. KEGG R00466; MetaNetX MNXR100305. Closed in the default model.
- ATP + D-xylulose -> ADP + D-xylulose-1-phosphate + H+ in the cytosol. MAR08772 (EC 2.7.1.3), encoded by KHK. MetaNetX MNXR100937.
- D-xylulose-1-phosphate <-> DHAP + glycolaldehyde in the cytosol. MAR08773 (EC 4.1.2.13), encoded by ALDOC or ALDOB or ALDOA or LOC112694756. KEGG R01785; MetaNetX MNXR99465.
- glycolaldehyde + H2O + NAD+ -> glycolate + 2 H+ + NADH in the cytosol. MAR08775 (EC 1.2.1.4, 1.2.1.5), encoded by ALDH3B1 or ALDH3A2 or ALDH3A1 or ALDH3B2 or ALDH9A1 or ALDH7A1 or ALDH1A3. Rhea 20002, 20001; KEGG R01333; MetaNetX MNXR100065.
- H+ + hydroxypyruvate -> CO2 + glycolaldehyde in the cytosol. MAR08774, no gene assigned. KEGG R01393; MetaNetX MNXR100700. Closed in the default model.
- H+ + hydroxypyruvate -> CO2 + glycolaldehyde in the mitochondria. MAR08777, no gene assigned. KEGG R01393; MetaNetX MNXR100700. Closed in the default model.
- glycolaldehyde + H2O + NAD+ -> glycolate + 2 H+ + NADH in the mitochondria. MAR08778 (EC 1.2.1.3), encoded by ALDH3A2 or ALDH2 or ALDH1B1 or ALDH9A1 or ALDH7A1. Rhea 20002, 20001; KEGG R01333; MetaNetX MNXR100064. Closed in the default model.
- glyoxalate + H+ + NADPH -> glycolate + NADP+ in the mitochondria. MAR08779, encoded by GRHPR. KEGG R00465; MetaNetX MNXR100332.
- glyoxalate + H2O + NAD+ -> 2 H+ + NADH + oxalate in the cytosol. MAR08780 (EC 1.1.1.27), encoded by LDHB or UEVLD or LDHC or LDHAL6A or LDHD or LDHAL6B. MetaNetX MNXR100304.
- H+ + hydroxypyruvate + NADH -> glycerate + NAD+ in the cytosol. MAR08782 (EC 1.1.1.79, 1.1.1.81), encoded by GRHPR. KEGG R01388; MetaNetX MNXR100325, MNXR100701.
- 3 H+ + 2 hydroxypyruvate + NADH -> NAD+ + 2 (S)-Glycerate in the cytosol. Hydroxypyruvate Reductase (NADH) (EC 1.1.1.27), encoded by (LDHB and LDHA) or LDHB or LDHA or LDHC or LDHAL6A or LDHD or LDHAL6B. PMID 14635115, 5635456. MetaNetX MNXR100701.
- NAD+ + malate -> H+ + NADH + OAA in the peroxisome. Malate Dehydrogenase, Peroxisomal, no gene assigned. PMID 17173541. MetaNetX MNXR101439. Closed in the default model.
- citrate -> acetate + OAA in the cytosol. Citrate Lyase (EC 4.1.3.6), encoded by CLYBL. PMID 11741334. Rhea 10761, 10760; MetaNetX MNXR96731.

Genes: IDH1, IDH2, OXCT1, OXCT2, IDH3G, IDH3B, IDH3A, MDH1, MDH1B, MDH2, CS, SUCLG1, SUCLG2, SUCLA2, ACLY, OGDH, DHTKD1, OGDHL, FH, ACO1, IREB2, ACO2, GRHPR, SDHA, SDHB, SDHC, SDHD, CLYBL, DLD, DLST, HAO1, HAO2, KHK, ALDOC, ALDOB, ALDOA, LOC112694756, ALDH3B1, ALDH3A2, ALDH3A1, ALDH3B2, ALDH9A1, ALDH7A1, ALDH1A3, ALDH2, ALDH1B1, LDHB, UEVLD, LDHC, LDHAL6A, LDHD, LDHAL6B, LDHA